912594.4 (emmamglass/ProbioticsAndWomensHealth): Propanoate metabolism
Organism: Mycolicibacterium iranicum
8 reactions and 17 genes.
The model file names no subsystems; reactions are grouped by the subsystem or pathway that their identifiers have in BiGG, VMH, KEGG or MetaCyc, so a group may be only a fragment of its pathway.
The model names genes by KEGG entries, such as cwo:Cwoe_4442. These are probably homologs, not this organism's own genes.

reaction | equation | compartment | EC | gene rule | PMID
ATP:propanoate adenyltransferase | Propionate + ATP => Propionyladenylate + PPi | cytosol | 6.2.1.1, 6.2.1.17 | cwo:Cwoe_4442 or rch:RUM_09930 or mauu:NCTC10437_05185 or mva:Mvan_1407 or mgi:Mflv_1959 or mgi:Mflv_4983 or mhd:Marky_1817 or mrb:Mrub_1301 or ati:AL072_28255 or mauu:NCTC10437_01277 | -
Propionyladenylate:Coa Propionyltransferase | CoA + Propionyladenylate <=> AMP + H+ + Propionyl-CoA | cytosol | 6.2.1.1, 6.2.1.17 | cwo:Cwoe_4442 or rch:RUM_09930 or mauu:NCTC10437_05185 or mva:Mvan_1407 or mgi:Mflv_1959 or mgi:Mflv_4983 or mhd:Marky_1817 or mrb:Mrub_1301 or ati:AL072_28255 or mauu:NCTC10437_01277 | -
PTAALT-RXN | Phosphate + Propionyl-CoA <=> Propionyl phosphate + CoA | cytosol | 2.3.1.-, 2.3.1.222, 2.3.1.8 | mauu:NCTC10437_00537 | -
ATP:propanoate phosphotransferase | ATP + Propionate <=> ADP + Propionyl phosphate | cytosol | 2.7.2.1, 2.7.2.15 | mvq:MYVA_0543 | -
(2S,3R)-3-Hydroxybutane-1,2,3-tricarboxylate pyruvate-lyase | Methylisocitrate <=> Pyruvate + Succinate | cytosol | 4.1.3.30 | lpy:FIV34_05295 | -
Malonyl-Coa:Pyruvate Carboxytransferase | Pyruvate + Malonyl-CoA <=> Acetyl-CoA + Oxaloacetate | cytosol | 2.1.3.1 | mft:XA26_59530 | -
Propane-1,2-Diol Hydro-Lyase | (2S)-propane-1,2-diol => Propanal + H2O | cytosol | 4.2.1.28 | mcb:Mycch_4886 or mva:Mvan_5562 | -
1-Aminocyclopropane-1-Carboxylate Deaminase | 1-Aminocyclopropane-1-carboxylate + H2O <=> NH3 + 2-Oxobutyrate | cytosol | 3.5.99.7, 4.1.99.4- | mauu:NCTC10437_00425 | -